One subsystem of AGORA2 Streptococcus agalactiae BSU165, a genome-scale metabolic model of Streptococcus agalactiae BSU165, version 2.01: 17 reactions and 26 genes.

1. 5-dehydro-D-gluconate reductase, EC 1.1.1.69
   5-Dehydro-D-gluconate + H+ + NADPH <=> D-gluconate + NADP+  (cytosol)
   Genes: WP_000139169.1
   MetaNetX MNXR7181

2. Deoxyribokinase, EC 2.7.1.15
   ATP + 2-deoxy-D-ribose => 2-deoxy-D-ribose 5-phosphate(2-) + ADP + H+  (cytosol)
   Genes: SAG0106_RS118700 or WP_000065863.1
   Rhea 30874; KEGG R02750; MetaNetX MNXR97781

3. 2-Deoxy-D-ribose-5-phosphate acetaldehyde-lyase, EC 4.1.2.4
   2-deoxy-D-ribose 5-phosphate(2-) <=> Acetaldehyde + Glyceraldehyde 3-phosphate  (cytosol)
   Genes: SAG0106_RS116855
   MetaNetX MNXR50871

4. 2-dehydro-3-deoxy-D-gluconate-6-phosphate, EC 4.1.2.14
   2-Dehydro-3-deoxy-D-gluconate 6-phosphate <=> Glyceraldehyde 3-phosphate + Pyruvate  (cytosol)
   Genes: 1154831.3.637_1.peg or 1154831.3.787_1.peg
   MetaNetX MNXR55318

5. Transaldolase, EC 2.2.1.2
   Glyceraldehyde 3-phosphate + Sedoheptulose 7-phosphate <=> D-Erythrose 4-phosphate + D-Fructose 6-phosphate  (cytosol)
   Genes: 1154831.3.593_41.peg
   KEGG R01827; MetaNetX MNXR104715

6. Sedoheptulose 1,7-bisphosphate D-glyceraldehyde-3-phosphate-lyase, EC 4.1.2.13
   Sedoheptulose 1,7-bisphosphate <=> Dihydroxyacetone phosphate + D-Erythrose 4-phosphate  (cytosol)
   Genes: SAG0106_RS118740
   MetaNetX MNXR2186

7. Transketolase, EC 2.2.1.1
   D-Erythrose 4-phosphate + D-xylulose 5-phosphate(2-) <=> D-Fructose 6-phosphate + Glyceraldehyde 3-phosphate  (cytosol)
   Genes: 1154831.3.2134_44.peg or 1154831.3.2135_43.peg or 1154831.3.66_42.peg
   KEGG R01830; MetaNetX MNXR104869

8. Transketolase, EC 2.2.1.1
   alpha-D-Ribose 5-phosphate + D-xylulose 5-phosphate(2-) <=> Glyceraldehyde 3-phosphate + Sedoheptulose 7-phosphate  (cytosol)
   Genes: 1154831.3.2134_44.peg or 1154831.3.2135_43.peg or 1154831.3.66_42.peg
   MetaNetX MNXR104868

9. ATPSedoheptulose 7-phosphate 1-phosphotransferase, EC 2.7.1.11
   ATP + Sedoheptulose 7-phosphate => ADP + H+ + Sedoheptulose 1,7-bisphosphate  (cytosol)
   Genes: SAG0106_RS117270 or SAG0106_RS119125
   MetaNetX MNXR4174

10. ATP:Sedoheptulose 1-Phosphotransferase, EC 2.7.1.3
   Sedoheptulose + ATP <=> Sedoheptulose 1-phosphate + ADP + H+  (cytosol)
   Genes: SAG0106_RS117225
   KEGG R03819

11. Ribokinase, EC 2.7.1.15
   ATP + D-ribose => ADP + H+ + alpha-D-Ribose 5-phosphate  (cytosol)
   Genes: WP_000065863.1 or SAG0106_RS118700
   MetaNetX MNXR103431

12. Phosphoribosylpyrophosphate Synthetase, EC 2.7.6.1
   ATP + alpha-D-Ribose 5-phosphate <=> AMP + H+ + 5-Phospho-alpha-D-ribose 1-diphosphate  (cytosol)
   Genes: SAG0106_RS115910 or SAG0106_RS112715
   MetaNetX MNXR103215

13. Ribose-5-Phosphate Isomerase, EC 5.3.1.6
   alpha-D-Ribose 5-phosphate <=> D-ribulose 5-phosphate(2-)  (cytosol)
   Genes: 1154831.3.242_39.peg
   MetaNetX MNXR104084

14. Ribulose 5-Phosphate 3-Epimerase, EC 5.1.3.1
   D-ribulose 5-phosphate(2-) <=> D-xylulose 5-phosphate(2-)  (cytosol)
   Genes: (SAG0106_RS120390 or rpe [WP_000106173.1]) or (SAG0106_RS120790 or WP_000139164.1)
   KEGG R01529; MetaNetX MNXR104083

15. D-Xylulose 5-phosphate D-glyceraldehyde-3-phosphate-lyase, EC 4.1.2.22
   phosphate + D-xylulose 5-phosphate(2-) => Acetyl phosphate + Glyceraldehyde 3-phosphate + H2O  (cytosol)
   Genes: SAG0106_RS119260 or WP_001288399.1
   MetaNetX MNXR79509

16. D-Ribulokinase, EC 2.7.1.47
   ATP + D-ribulose => ADP + H+ + D-ribulose 5-phosphate(2-)  (cytosol)
   Genes: SAG0106_RS117625 or WP_000280417.1

17. Xylulokinase, EC 2.7.1.17
   ATP + D-xylulose => ADP + H+ + D-xylulose 5-phosphate(2-)  (cytosol)
   Genes: SAG0106_RS119240
   KEGG R01639; MetaNetX MNXR105255

Subsystem: Pentose phosphate pathway